Galactose metabolism in Staphylococcus aureus 08BA02176
Subsystem of 1229492.3 (emmamglass/PATHGENN), a genome-scale metabolic model of Staphylococcus aureus 08BA02176. It holds 13 reactions and 19 genes.
The model file names no subsystems; reactions are grouped by the subsystem or pathway that their identifiers have in BiGG, VMH, KEGG or MetaCyc, so a group may be only a fragment of its pathway.
Identifiers like sau:SA0237 are KEGG genes, often of other species, which seem to stand in for this genome's matching genes.

1. Protein-N(pai)-phosphohistidine:sugar N(pai)-phosphotransferase (rxn06934_c), EC 2.7.1.69
   Dulcose + Protein N-pros-phosphohistidine <=> Galactitol 1-phosphate + Protein histidine  (cytosol)
   Genes: sau:SA0237 or sud:ST398NM01_0257 or sar:SAR0242

2. Protein-N(pai)-phosphohistidine:sugar N(pai)-phosphotransferase (rxn15459_c), EC 2.7.1.69
   beta-Lactose + Protein N-pros-phosphohistidine <=> Lactose-6-phosphate + Protein histidine  (cytosol)
   Genes: sav:SAV2190 or sud:ST398NM01_2251

3. Lactose 6-phosphate 6-phosphogalactohydrolase (rxn02332_c), EC 3.2.1.85
   Lactose-6-phosphate + H2O <=> 6-Phospho-D-galactose + beta-D-Glucose  (cytosol)
   Genes: sau:SA1991

4. D-Galactose 6-phosphate ketol-isomerase (rxn02318_c), EC 5.3.1.26
   6-Phospho-D-galactose <=> D-Tagatose 6-phosphate  (cytosol)
   Genes: sau:SA1997 or sam:MW2120

5. CTP:D-Tagatose 6-phosphate 1-phosphotransferase (rxn32803_c), EC 2.7.1.11
   CTP + D-Tagatose 6-phosphate <=> D-Tagatose 1,6-biphosphate + H+ + CDP  (cytosol)
   Genes: sah:SaurJH1_1789

6. ITP:D-Tagatose 6-phosphate 1-phosphotransferase (rxn32571_c), EC 2.7.1.11
   ITP + D-Tagatose 6-phosphate <=> H+ + IDP + D-Tagatose 1,6-biphosphate  (cytosol)
   Genes: sah:SaurJH1_1789

7. UTP:D-Tagatose 6-phosphate 1-phosphotransferase (rxn32492_c), EC 2.7.1.11
   UTP + D-Tagatose 6-phosphate <=> UDP + H+ + D-Tagatose 1,6-biphosphate  (cytosol)
   Genes: sah:SaurJH1_1789

8. ATP:D-tagatose-6-phosphate 1-phosphotransferase (rxn33087_c), EC 2.7.1.11, 2.7.1.144, 2.7.1.56
   ATP + D-Tagatose 6-phosphate <=> ADP + H+ + D-Tagatose 1,6-biphosphate  (cytosol)
   Genes: sah:SaurJH1_1789 or sud:ST398NM01_2253

9. D-Tagatose 1,6-Bisphosphate D-Glyceraldehyde-3-Phosphate-Lyase (Glycerone-Phosphate-Forming) (rxn00787_c), EC 4.1.2.40
   D-Tagatose 1,6-biphosphate <=> Glycerone-phosphate + Glyceraldehyde3-phosphate  (cytosol)
   Genes: sar:SAR2283

10. 4-epimerase (rxn38829_c), EC 5.1.3.2
   UDP-glucose <=> UDP-galactose  (cytosol)
   Genes: mgk:FSB76_29105 or saub:C248_0117 or baco:OXB_0094 or sug:SAPIG0176 or puv:PUV_23990

11. Stachyose Fructohydrolase (rxn33560_c), EC 3.2.1.26
   Stachyose + H2O <=> Manninotriose + D-Fructose  (cytosol)
   Genes: sud:ST398NM01_2078

12. Sucrose Alpha-Glucohydrolase (rxn33488_c), EC 3.2.1.10, 3.2.1.20, 3.2.1.26
   H2O + Sucrose <=> D-Fructose + ALPHA-D-GLUCOSE  (cytosol)
   Genes: sud:ST398NM01_2078 or dco:SAMEA4475696_1400 or sud:ST398NM01_1573

13. Raffinose Fructohydrolase (rxn31954_c), EC 3.2.1.26
   Melitose + H2O <=> Melibiose + D-Fructose  (cytosol)
   Genes: sud:ST398NM01_2078

Genes: sau:SA0237, sud:ST398NM01_0257, sar:SAR0242, mgk:FSB76_29105, saub:C248_0117, baco:OXB_0094, sug:SAPIG0176, puv:PUV_23990, sau:SA1991, sau:SA1997, sam:MW2120, sah:SaurJH1_1789, sud:ST398NM01_2253, sud:ST398NM01_2078, dco:SAMEA4475696_1400, sud:ST398NM01_1573, sar:SAR2283, sav:SAV2190, sud:ST398NM01_2251